glycine betaine biosynthesis V (from glycine) in an organism or community that the file does not name
Subsystem of Ectocarpus_Saccharina_orthofinder (natJimenez/eukaryo_methods), a genome-scale metabolic model of an organism or community that the file does not name. It holds 3 reactions and 2 genes.

1. dimethylglycine N-methyltransferase
   S-adenosyl-L-methionine + glycine -> H+ + S-adenosyl-L-homocysteine + sarcosine  (cytosol)
   Genes: (CBJ28020.1) or (CBN80020.1)

2. sarcosine N-methyltransferase
   S-adenosyl-L-methionine + sarcosine -> H+ + S-adenosyl-L-homocysteine + N,N-dimethylglycine  (cytosol)
   Genes: (CBJ28020.1) or (CBN80020.1)

3. dimethylglycine-betaine methyltransferase
   S-adenosyl-L-methionine + N,N-dimethylglycine -> H+ + S-adenosyl-L-homocysteine + glycine betaine  (cytosol)
   Genes: (CBJ28020.1) or (CBN80020.1)